Nucleotide Salvage Pathway in an organism or community that the file does not name
Subsystem of JX_bin_26_pep (JianfengLiu1/Biohydrogen_GEMs_iMeta), a genome-scale metabolic model of an organism or community that the file does not name. It holds 43 reactions and 12 genes.
The model file names no subsystems; reactions are grouped by the subsystem or pathway that their identifiers have in BiGG, VMH, KEGG or MetaCyc, so a group may be only a fragment of its pathway.

1. Adenylate kinase (ADK1), EC 2.7.4.3
   AMP + ATP <=> 2 ADP  (cytosol)
   Genes: JX_bin_26_GM000744
   Rhea 12973, 12974; KEGG R00127; MetaNetX MNXR95450

2. Adentylate kinase (GTP) (ADK3), EC 2.7.4.10, 2.7.4.4
   AMP + GTP <=> ADP + GDP  (cytosol)
   Genes: JX_bin_26_GM000744
   Rhea 29863, 29864; MetaNetX MNXR95452

3. Adentylate kinase (ITP) (ADK4)
   AMP + ITP <=> ADP + IDP  (cytosol)
   Genes: JX_bin_26_GM000744
   Rhea 29867, 29868; MetaNetX MNXR95453

4. Adenosine kinase (ADNK1), EC 2.7.1.20, 2.7.1.74
   Adenosine + ATP => ADP + AMP + H+  (cytosol)
   Genes: JX_bin_26_GM000744
   Rhea 20824, 20825; KEGG R00185; MetaNetX MNXR95456

5. ATP:cytidine 5'-phosphotransferase (CYTDK1), EC 2.7.1.213, 2.7.1.48
   ATP + Cytidine => ADP + CMP + H+  (cytosol)
   Genes: JX_bin_26_GM000334
   Rhea 24674, 24675; KEGG R00513; MetaNetX MNXR97041

6. Cytidine kinase (GTP) (CYTDK2), EC 2.7.1.213, 2.7.1.48
   Cytidine + GTP => CMP + GDP + H+  (cytosol)
   Genes: JX_bin_26_GM000334
   Rhea 28162, 28163; KEGG R00517; MetaNetX MNXR97042

7. Cytidylate kinase (CMP) (CYTK1), EC 2.7.4.14, 2.7.4.25
   ATP + CMP <=> ADP + CDP  (cytosol)
   Rhea 11600, 11601; KEGG R00512; MetaNetX MNXR97047

8. Nucleoside-diphosphate kinase (ATP:CDP) (NDPK3), EC 2.7.4.6
   ATP + CDP <=> ADP + CTP  (cytosol)
   Genes: JX_bin_26_GM000031
   Rhea 25237, 25238; KEGG R00570; MetaNetX MNXR101936

9. Ribonucleoside triphosphate reductase  CTP (RNTR3), EC 1.17.4.2
   CTP + Reduced thioredoxin => DCTP + H2O + Oxidized thioredoxin  (cytosol)
   Genes: JX_bin_26_GM000812
   KEGG R02022; MetaNetX MNXR104076

10. Nucleoside-diphosphate kinase (ATP:dCDP) (NDPK7), EC 2.7.4.6
   ATP + DCDP <=> ADP + DCTP  (cytosol)
   Genes: JX_bin_26_GM000031
   Rhea 27678, 27679; KEGG R02326; MetaNetX MNXR101939

11. Pyruvate kinase(4) (PYK4), EC 2.7.1.40
   CDP + H+ + Phosphoenolpyruvate => CTP + Pyruvate  (cytosol)
   Genes: JX_bin_26_GM000509
   KEGG R00572; MetaNetX MNXR103373

12. Deoxyadenylate kinase (DADK), EC 2.7.4.11, 2.7.4.13, 2.7.4.3
   ATP + DAMP <=> ADP + DADP  (cytosol)
   Genes: JX_bin_26_GM000744
   Rhea 23100, 23101; KEGG R01547; MetaNetX MNXR96117

13. Nucleoside-diphosphate kinase (ATP:dADP) (NDPK8), EC 2.7.4.6
   ATP + DADP <=> ADP + DATP  (cytosol)
   Genes: JX_bin_26_GM000031
   Rhea 27674, 27675; KEGG R01137; MetaNetX MNXR101940

14. Guanylate kinase (GMP:ATP) (GK1), EC 2.7.4.8
   ATP + GMP <=> ADP + GDP  (cytosol)
   Rhea 20780, 20781; KEGG R00332; MetaNetX MNXR100144

15. Nucleoside-diphosphate kinase (ATP:GDP) (NDPK1), EC 2.7.4.6
   ATP + GDP <=> ADP + GTP  (cytosol)
   Genes: JX_bin_26_GM000031
   Rhea 27686, 27687; KEGG R00330; MetaNetX MNXR96119

16. Nucleoside-diphosphate kinase (ATP:UDP) (NDPK2), EC 2.7.4.6
   ATP + UDP <=> ADP + UTP  (cytosol)
   Genes: JX_bin_26_GM000031
   Rhea 25098, 25099; KEGG R00156; MetaNetX MNXR101935

17. Ribonucleoside triphosphate reductase  UTP (RNTR4), EC 1.17.4.2
   Reduced thioredoxin + UTP => DUTP + H2O + Oxidized thioredoxin  (cytosol)
   Genes: JX_bin_26_GM000812
   KEGG R02023; MetaNetX MNXR104079

18. DUTP diphosphatase (DUTPDP), EC 3.6.1.-, 3.6.1.23, 3.6.1.9
   DUTP + H2O => DUMP + H+ + Diphosphate  (cytosol)
   Genes: JX_bin_26_GM000573
   Rhea 10248, 10249; KEGG R02100; MetaNetX MNXR97822

19. 5'-nucleotidase (dUMP) (NTD1), EC 3.1.3.5, 3.1.3.89
   DUMP + H2O => Deoxyuridine + Phosphate  (cytosol)
   Rhea 29355, 29356; KEGG R02102; MetaNetX MNXR102028

20. Deoxyuridine kinase (ATP:Deoxyuridine) (DURIK1), EC 2.7.1.145, 2.7.1.21
   ATP + Deoxyuridine => ADP + DUMP + H+  (cytosol)
   Genes: JX_bin_26_GM000942
   Rhea 28206, 28207; KEGG R02099; MetaNetX MNXR97817

21. Deoxyuridine phosphorylase (DURIPP), EC 2.4.2.1, 2.4.2.2, 2.4.2.3, 2.4.2.4
   Deoxyuridine + Phosphate <=> 2-Deoxy-D-ribose 1-phosphate + Uracil  (cytosol)
   Genes: JX_bin_26_GM000346
   Rhea 22824, 22825; KEGG R02484; MetaNetX MNXR97818

22. Purine-nucleoside phosphorylase (Deoxyadenosine) (PUNP2), EC 2.4.2.1
   Deoxyadenosine + Phosphate <=> 2-Deoxy-D-ribose 1-phosphate + Adenine  (cytosol)
   Genes: JX_bin_26_GM000636
   Rhea 27742, 27743; KEGG R02557; MetaNetX MNXR103344

23. Purine-nucleoside phosphorylase (Deoxyguanosine) (PUNP4), EC 2.4.2.1, 2.4.2.4
   Deoxyguanosine + Phosphate <=> 2-Deoxy-D-ribose 1-phosphate + Guanine  (cytosol)
   Genes: JX_bin_26_GM000636
   Rhea 27738, 27739; KEGG R01969; MetaNetX MNXR103346

24. Purine-nucleoside phosphorylase (Deoxyinosine) (PUNP6), EC 2.4.2.1, 2.4.2.4
   Deoxyinosine + Phosphate <=> 2-Deoxy-D-ribose 1-phosphate + Hypoxanthine  (cytosol)
   Genes: JX_bin_26_GM000636
   Rhea 27750, 27751; KEGG R02748; MetaNetX MNXR103348

25. Thymidine phosphorylase (TMDPP), EC 2.4.2.2, 2.4.2.4
   Phosphate + Thymidine <=> 2-Deoxy-D-ribose 1-phosphate + Thymine  (cytosol)
   Genes: JX_bin_26_GM000346
   Rhea 16037, 16038; KEGG R01570; MetaNetX MNXR104887

26. Purine-nucleoside phosphorylase (Inosine) (PUNP5), EC 2.4.2.1, 2.4.2.15
   Inosine + Phosphate <=> Hypoxanthine + Alpha-D-Ribose 1-phosphate  (cytosol)
   Genes: JX_bin_26_GM000636
   Rhea 27646, 27647; KEGG R01863; MetaNetX MNXR103347

27. Purine-nucleoside phosphorylase (Adenosine) (PUNP1), EC 2.4.2.1
   Adenosine + Phosphate <=> Adenine + Alpha-D-Ribose 1-phosphate  (cytosol)
   Genes: JX_bin_26_GM000636
   Rhea 27642, 27643; KEGG R01561; MetaNetX MNXR103343

28. Purine-nucleoside phosphorylase (Guanosine) (PUNP3), EC 2.4.2.1, 2.4.2.15
   Guanosine + Phosphate <=> Guanine + Alpha-D-Ribose 1-phosphate  (cytosol)
   Genes: JX_bin_26_GM000636
   Rhea 13233, 13234; KEGG R02147; MetaNetX MNXR103345

29. Purine-nucleoside phosphorylase (Xanthosine) (PUNP7), EC 2.4.2.-, 2.4.2.1
   Phosphate + Xanthosine <=> Alpha-D-Ribose 1-phosphate + Xanthine  (cytosol)
   Genes: JX_bin_26_GM000636
   Rhea 27638, 27639; KEGG R02297; MetaNetX MNXR103349

30. Pyrimidine-nucleoside phosphorylase (uracil) (PYNP2r), EC 2.4.2.2, 2.4.2.3
   Phosphate + Uridine <=> Alpha-D-Ribose 1-phosphate + Uracil  (cytosol)
   Genes: JX_bin_26_GM000346
   Rhea 24388, 24389; KEGG R01876; MetaNetX MNXR103377

31. Nucleoside-diphosphate kinase (ATP:dUDP) (NDPK6), EC 2.7.4.6
   ATP + DUDP <=> ADP + DUTP  (cytosol)
   Genes: JX_bin_26_GM000031
   Rhea 28582, 28583; KEGG R02331; MetaNetX MNXR101938

32. Nucleoside-diphosphate kinase (ATP:dGDP) (NDPK5), EC 2.7.4.6
   ATP + DGDP <=> ADP + DGTP  (cytosol)
   Genes: JX_bin_26_GM000031
   Rhea 27690, 27691; KEGG R01857; MetaNetX MNXR96118

33. Nucleoside-triphosphatase (GTP) (NTP3), EC 3.6.1.15, 3.6.1.5, 3.6.5.1, 3.6.5.2, 3.6.5.3, 3.6.5.4, 3.6.5.5, 3.6.5.6
   GTP + H2O => GDP + H+ + Phosphate  (cytosol)
   Genes: JX_bin_26_GM000356 or (JX_bin_26_GM000356 and JX_bin_26_GM000357)
   Rhea 19669, 19670; KEGG R00335; MetaNetX MNXR102043

34. Pyruvate kinase(2) (PYK2), EC 2.7.1.40
   H+ + Phosphoenolpyruvate + UDP => Pyruvate + UTP  (cytosol)
   Genes: JX_bin_26_GM000509
   KEGG R00659; MetaNetX MNXR103372

35. Pyruvate kinase(3) (PYK3), EC 2.7.1.40
   GDP + H+ + Phosphoenolpyruvate => GTP + Pyruvate  (cytosol)
   Genes: JX_bin_26_GM000509
   Rhea 30295, 30296; KEGG R00430; MetaNetX MNXR100460

36. Ribonucleoside triphosphate reductase  ATP (RNTR1), EC 1.17.4.2
   ATP + Reduced thioredoxin => DATP + H2O + Oxidized thioredoxin  (cytosol)
   Genes: JX_bin_26_GM000812
   KEGG R02014; MetaNetX MNXR104070

37. Ribonucleoside triphosphate reductase  GTP (RNTR2), EC 1.17.4.2
   GTP + Reduced thioredoxin => DGTP + H2O + Oxidized thioredoxin  (cytosol)
   Genes: JX_bin_26_GM000812
   KEGG R02020; MetaNetX MNXR104073

38. Thymidine kinase (ATP:thymidine) (TMDK1), EC 2.7.1.145, 2.7.1.21
   ATP + Thymidine => ADP + DTMP + H+  (cytosol)
   Genes: JX_bin_26_GM000942
   Rhea 19129, 19130; KEGG R01567; MetaNetX MNXR104885

39. DTMP kinase (DTMPK), EC 2.7.4.12, 2.7.4.13, 2.7.4.9
   ATP + DTMP <=> ADP + DTDP  (cytosol)
   Genes: JX_bin_26_GM000490
   Rhea 13517, 13518; KEGG R02094; MetaNetX MNXR97804

40. Nucleoside-diphosphate kinase (ATP:dTDP) (NDPK4), EC 2.7.4.6
   ATP + DTDP <=> ADP + DTTP  (cytosol)
   Genes: JX_bin_26_GM000031
   Rhea 27682, 27683; KEGG R02093; MetaNetX MNXR101937

41. Uridine kinase  ATPUridine (URIK1), EC 2.7.1.213, 2.7.1.48
   ATP + Uridine => ADP + H+ + UMP  (cytosol)
   Genes: JX_bin_26_GM000334
   Rhea 16825, 16826; KEGG R00964; MetaNetX MNXR105162

42. UMP kinase (UMPK), EC 2.7.4.14, 2.7.4.22, 2.7.4.4
   ATP + UMP <=> ADP + UDP  (cytosol)
   Rhea 24400, 24401; KEGG R00158; MetaNetX MNXR105118

43. Uridine kinase (GTP:Uridine) (URIK2), EC 2.7.1.48
   GTP + Uridine => GDP + H+ + UMP  (cytosol)
   Genes: JX_bin_26_GM000334
   Rhea 27650, 27651; KEGG R00968; MetaNetX MNXR105163

Genes: JX_bin_26_GM000744, JX_bin_26_GM000334, JX_bin_26_GM000490, JX_bin_26_GM000942, JX_bin_26_GM000346, JX_bin_26_GM000573, JX_bin_26_GM000031, JX_bin_26_GM000356, JX_bin_26_GM000357, JX_bin_26_GM000636, JX_bin_26_GM000509, JX_bin_26_GM000812